# Streptomycin biosynthesis - Rhodoferax sp. AJA081-3
KEGG pathway rhoa00521
Organism: Rhodoferax sp. AJA081-3 (Prokaryotes > Bacteria > Betaproteobacteria > Rhodoferax)
The steps and any description are KEGG's general ones. This genome's genes are matched to them by orthology.
Class: Metabolism > Biosynthesis of other secondary metabolites

dTDP-L-Rha biosynthesis, Glc-1P => dTDP-L-Rha (module M00793, complete in this genome):
Step 1: D-Glucose 1-phosphate => dTDP-glucose. dTTP + D-Glucose 1-phosphate <=> Diphosphate + dTDP-glucose (R02328, EC 2.7.7.24). Catalysed by glucose-1-phosphate thymidylyltransferase: rfbA (HZ993_22790).
Step 2: dTDP-glucose => dTDP-4-oxo-6-deoxy-D-glucose. dTDP-glucose <=> dTDP-4-oxo-6-deoxy-D-glucose + H2O (R06513, EC 4.2.1.46). Catalysed by dTDP-glucose 4,6-dehydratase: rfbB (HZ993_22780).
Step 3: dTDP-4-oxo-6-deoxy-D-glucose <=> dTDP-4-dehydro-beta-L-rhamnose (R06514, EC 5.1.3.13). Catalysed by dTDP-4-dehydrorhamnose 3,5-epimerase: rfbC (HZ993_22795).
Step 4: dTDP-4-dehydro-beta-L-rhamnose => dTDP-L-rhamnose. dTDP-L-rhamnose + NADP+ <=> dTDP-4-dehydro-beta-L-rhamnose + NADPH + H+ (R02777, EC 1.1.1.133). Catalysed by dTDP-4-dehydrorhamnose reductase: HZ993_09935, rfbD (HZ993_22785).

Further reactions:
- 1D-myo-Inositol 3-phosphate => myo-Inositol. 1D-myo-Inositol 3-phosphate + H2O <=> myo-Inositol + Orthophosphate (R01187, EC 3.1.3.25). Catalysed by myo-inositol-1(or 4)-monophosphatase: HZ993_23930.
- D-Glucose => D-Glucose 6-phosphate. ATP + D-Glucose <=> ADP + D-Glucose 6-phosphate (R00299, EC 2.7.1.2). Catalysed by glucokinase: HZ993_06300, glk (HZ993_06305).

Modules complete in this genome:
- dTDP-L-Rha biosynthesis, Glc-1P => dTDP-L-Rha (M00793)
